One subsystem of Antarctobacter_heliothermus (AuReMe/HoloInteract), a genome-scale metabolic model of Antarctobacter heliothermus: 6 reactions and 7 genes.
The model file names no subsystems; reactions are grouped by the subsystem or pathway that their identifiers have in BiGG, VMH, KEGG or MetaCyc, so a group may be only a fragment of its pathway.

1. (R)-3-Hydroxytetradecanoly-[acyl-carrier-protein]:UDP-N-acetyl-
   UDP-N-acetyl-α-D-glucosamine + a (3R)-3-hydroxytetradecanoyl-[acp] → UDP-3-O-[(3R)-3-hydroxymyristoyl]-N-acetyl-α-D-glucosamine + a soluble [acyl-carrier protein]  (cytosol)
   Genes: BSI__Pflu_U_BE1__k141_123684_14

2. UDP-3-O-acetylglucosamine deacetylase
   UDP-3-O-[(3R)-3-hydroxymyristoyl]-N-acetyl-α-D-glucosamine + H2O → UDP-3-O-[(3R)-3-hydroxymyristoyl]-α-D-glucosamine + acetate  (cytosol)
   Genes: BSI__Pflu_U_BE1__k141_17666_2

3. UDP-3-O-(3-hydroxymyristoyl)glucosamine acyltransferase
   a (3R)-3-hydroxytetradecanoyl-[acp] + UDP-3-O-[(3R)-3-hydroxymyristoyl]-α-D-glucosamine → UDP-2-N,3-O-bis[(3R)-3-hydroxytetradecanoyl]-α-D-glucosamine + a soluble [acyl-carrier protein] + H+  (cytosol)
   Genes: BSI__Pflu_U_BE1__k141_33934_3

4. UDP-2,3-diacylglucosamine hydrolase
   H2O + UDP-2-N,3-O-bis[(3R)-3-hydroxytetradecanoyl]-α-D-glucosamine → 2 H+ + lipid X (E. coli) + UMP  (cytosol)
   Genes: BSI__Pflu_U_BE1__k141_123684_15

5. UDP-2,3-bis(3-hydroxytetradecanoyl)-beta-D-glucosamine:2,3-bis-(3-
   lipid X (E. coli) + UDP-2-N,3-O-bis[(3R)-3-hydroxytetradecanoyl]-α-D-glucosamine → lipid A disaccharide (E. coli) + UDP + H+  (cytosol)
   Genes: (BSI__Pflu_U_BE1__k141_61608_10) or (BSI__Pflu_U_BE1__k141_123684_16)

6. ATP:2,3,2',3'-tetrakis(3-hydroxytetradecanoyl)-D-glucosaminyl-beta-
   lipid A disaccharide (E. coli) + ATP → lipid IVA (E. coli) + ADP + H+  (cytosol)
   Genes: BSI__Pflu_U_BE1__k141_143667_3

Genes: BSI__Pflu_U_BE1__k141_143667_3, BSI__Pflu_U_BE1__k141_123684_15, BSI__Pflu_U_BE1__k141_123684_14, BSI__Pflu_U_BE1__k141_61608_10, BSI__Pflu_U_BE1__k141_123684_16, BSI__Pflu_U_BE1__k141_17666_2, BSI__Pflu_U_BE1__k141_33934_3

Subsystem: lipid IVA biosynthesis